# Metabolic pathways - Phasianus colchicus (Ring-necked pheasant) (part 13 of 13)
KEGG pathway pcoc01100
Organism: Phasianus colchicus (Ring-necked pheasant) (Eukaryotes > Animals > Birds > Galliformes)
Genes are placed on KEGG's reference pathway by orthology. The organism may not use every step.

Further reactions
* GA1 <=> GA2. GA1 + H2O <=> GA2 + D-Galactose (R05112, EC 3.2.1.23). Catalysed by beta-galactosidase: GLB1.
* GA2 <=> Lactosylceramide. GA2 + H2O <=> Lactosylceramide + N-Acetyl-D-galactosamine (R03492, EC 3.2.1.52). Catalysed by hexosaminidase: HEXB, HEXA.
* trans-3-Chloroacrylic acid <=> trans-3-Chloroallyl aldehyde. trans-3-Chloroallyl aldehyde + H2O <=> trans-3-Chloroacrylic acid + 2 H+ (R05237, EC 1.2.1.3). Catalysed by aldehyde dehydrogenase (NAD+): ALDH3A2, ALDH2.
* trans-3-Chloroallyl aldehyde <=> trans-3-Chloro-2-propene-1-ol. trans-3-Chloro-2-propene-1-ol + NAD+ <=> trans-3-Chloroallyl aldehyde + NADH + H+ (R05233, EC 1.1.1.1). Catalysed by S-(hydroxymethyl)glutathione dehydrogenase / alcohol dehydrogenase: 116239125.
* cis-3-Chloroacrylic acid <=> cis-3-Chloroallyl aldehyde. cis-3-Chloroallyl aldehyde + H2O <=> cis-3-Chloroacrylic acid + 2 H+ (R05238, EC 1.2.1.3). Catalysed by aldehyde dehydrogenase (NAD+): ALDH3A2, ALDH2.
* cis-3-Chloroallyl aldehyde <=> cis-3-Chloro-2-propene-1-ol. cis-3-Chloro-2-propene-1-ol + NAD+ <=> cis-3-Chloroallyl aldehyde + NADH + H+ (R05234, EC 1.1.1.1). Catalysed by S-(hydroxymethyl)glutathione dehydrogenase / alcohol dehydrogenase: 116239125.
* Chloroacetic acid <=> Chloroacetaldehyde. Chloroacetaldehyde + NAD+ + H2O <=> Chloroacetic acid + NADH + H+ (R05286, EC 1.2.1.3). Catalysed by aldehyde dehydrogenase (NAD+): ALDH3A2, ALDH2.
* 1-Phosphatidyl-1D-myo-inositol 3,5-bisphosphate <=> 1-Phosphatidyl-1D-myo-inositol 3-phosphate. ATP + 1-Phosphatidyl-1D-myo-inositol 3-phosphate <=> ADP + 1-Phosphatidyl-1D-myo-inositol 3,5-bisphosphate (R05802, EC 2.7.1.150). Catalysed by 1-phosphatidylinositol-3-phosphate 5-kinase: PIKFYVE (116234034).
* Sialyl-Tn antigen <=> Tn antigen. CMP-N-acetylneuraminate + Tn antigen <=> CMP + Sialyl-Tn antigen (R05911, EC 2.4.3.3). Catalysed by alpha-N-acetylgalactosaminide alpha-2,6-sialyltransferase (sialyltransferase 7A): ST6GALNAC1.
* GT1aalpha <=> GD1a. CMP-N-acetylneuraminate + GD1a <=> CMP + GT1aalpha (R05945). Catalysed by N-acetylgalactosaminide alpha-2,6-sialyltransferase (sialyltransferase 7F): ST6GALNAC6 (116234193).
* GQ1balpha <=> GT1b. CMP-N-acetylneuraminate + GT1b <=> CMP + GQ1balpha (R05951). Catalysed by N-acetylgalactosaminide alpha-2,6-sialyltransferase (sialyltransferase 7F): ST6GALNAC6.
* GD1a <=> GM1b. CMP-N-acetylneuraminate + GM1b <=> CMP + GD1a (R05959, EC 2.4.3.7). Catalysed by N-acetylgalactosaminide alpha-2,6-sialyltransferase (sialyltransferase 7C): ST6GALNAC3; N-acetylgalactosaminide alpha-2,6-sialyltransferase (sialyltransferase 7D): ST6GALNAC4; N-acetylgalactosaminide alpha-2,6-sialyltransferase (sialyltransferase 7E): ST6GALNAC5 (116233656); N-acetylgalactosaminide alpha-2,6-sialyltransferase (sialyltransferase 7F): ST6GALNAC6.
* Forssman antigen <=> Globoside. UDP-N-acetyl-D-galactosamine + Globoside <=> UDP + Forssman antigen (R05965, EC 2.4.1.88). Catalysed by globoside alpha-N-acetylgalactosaminyltransferase: GBGT1.
* Forssman antigen <=> Globoside. H2O + Forssman antigen <=> N-Acetyl-D-galactosamine + Globoside (R05966, EC 3.2.1.49). Catalysed by alpha-N-acetylgalactosaminidase: NAGA (116233406).
* Sialyl-3-paragloboside <=> IV3NeuAc,III3Fuc-nLc4Cer. GDP-L-fucose + Sialyl-3-paragloboside <=> GDP + IV3NeuAc,III3Fuc-nLc4Cer (R06075, EC 2.4.1.65, 2.4.1.-). Catalysed by galactoside 3(4)-fucosyltransferase 3: FUT6; galactoside alpha-1,3-fucosyltransferase 4: FUT4; galactoside alpha-1,3-fucosyltransferase 7: FUT7 (116234104).
* Fuc-Lc4Cer <=> Lc4Cer. GDP-L-fucose + Lc4Cer <=> GDP + Fuc-Lc4Cer (R06155, EC 2.4.1.65). Catalysed by galactoside 3(4)-fucosyltransferase 3: FUT6.
* Type IA glycolipid <=> ALeb glycolipid. GDP-L-fucose + Type IA glycolipid <=> GDP + ALeb glycolipid (R06162, EC 2.4.1.65). Catalysed by galactoside 3(4)-fucosyltransferase 3: FUT6.
* L-Allothreonine <=> Glycine. L-Allothreonine <=> Glycine + Acetaldehyde (R06171, EC 4.1.2.48). Catalysed by threonine aldolase: 116232544.
* 20-HETE <=> Arachidonate. Arachidonate + [Reduced NADPH---hemoprotein reductase] + Oxygen <=> 20-HETE + [Oxidized NADPH---hemoprotein reductase] + H2O (R07041, EC 1.14.14.80). Catalysed by long-chain fatty acid omega-monooxygenase: CYP2U1 (116237979).
* 11H-14,15-EETA <=> 15(S)-HPETE. 15(S)-HPETE <=> 11H-14,15-EETA (R07043, EC 1.14.14.1). Catalysed by cytochrome P450 family 2 subfamily C: 116234486; cytochrome P450 family 2 subfamily J: 116235297, 116236300, 116236311.
* 15(S)-HPETE <=> (15S)-15-Hydroxy-5,8,11-cis-13-trans-eicosatetraenoate. 2 Glutathione + 15(S)-HPETE <=> Glutathione disulfide + (15S)-15-Hydroxy-5,8,11-cis-13-trans-eicosatetraenoate + H2O (R07035, EC 1.11.1.12). Catalysed by phospholipid-hydroperoxide glutathione peroxidase: GPX4.
* 15(S)-HPETE <=> 15H-11,12-EETA (R07042, EC 1.14.14.1). Catalysed by cytochrome P450 family 2 subfamily C: 116234486; cytochrome P450 family 2 subfamily J: 116235297, 116236300, 116236311.
* 15H-11,12-EETA <=> 11,12,15-THETA. 15H-11,12-EETA + H2O <=> 11,12,15-THETA (R07044, EC 1.14.14.1). Catalysed by cytochrome P450 family 2 subfamily J: 116235297, 116236300, 116236311.
* 11H-14,15-EETA <=> 11,14,15-THETA. 11H-14,15-EETA + H2O <=> 11,14,15-THETA (R07045, EC 1.14.14.1). Catalysed by cytochrome P450 family 2 subfamily J: 116235297, 116236300, 116236311.
* 19(S)-HETE <=> Arachidonate. Arachidonate + [Reduced NADPH---hemoprotein reductase] + Oxygen <=> 19(S)-HETE + [Oxidized NADPH---hemoprotein reductase] + H2O (R07046, EC 1.14.14.1, 1.14.14.80). Catalysed by cytochrome P450 family 2 subfamily J: 116235297, 116236300, 116236311; long-chain fatty acid omega-monooxygenase: CYP2U1.
* 9(10)-EpOME <=> Linoleate. Linoleate + Oxygen + NADPH + H+ <=> 9(10)-EpOME + NADP+ + H2O (R07055, EC 1.14.14.1). Catalysed by cytochrome P450 family 2 subfamily C: 116234486; cytochrome P450 family 2 subfamily J: 116235297, 116236300, 116236311; cytochrome P450 family 3 subfamily A: 116237418, 116237434.
* 12(13)-EpOME <=> Linoleate. Linoleate + Oxygen + NADPH + H+ <=> 12(13)-EpOME + NADP+ + H2O (R07056, EC 1.14.14.1). Catalysed by cytochrome P450 family 2 subfamily C: 116234486; cytochrome P450 family 2 subfamily J: 116235297, 116236300, 116236311; cytochrome P450 family 3 subfamily A: 116237418, 116237434.
* 1-(1-Alkenyl)-sn-glycero-3-phosphoethanolamine <=> O-1-Alk-1-enyl-2-acyl-sn-glycero-3-phosphoethanolamine. O-1-Alk-1-enyl-2-acyl-sn-glycero-3-phosphoethanolamine + H2O <=> 1-(1-Alkenyl)-sn-glycero-3-phosphoethanolamine + Carboxylate (R07379, EC 3.1.1.4). Catalysed by secretory phospholipase A2: PROCA1, PLA2G3, 116228315, 116228419, PLA2G12A, PLA2G12B, PLA2G10, 116242352, 116242489, 116242736, 116242737; cytosolic phospholipase A2: 116228998, 116229000, 116229001, 116229002, 116229029, 116229030, PLA2G4F, 116229214, 116229215, PLA2G4A; calcium-independent phospholipase A2: PLA2G6.
* 1-(1-Alkenyl)-sn-glycero-3-phosphoethanolamine <=> 1-(1-Alkenyl)-sn-glycerol. 1-(1-Alkenyl)-sn-glycero-3-phosphoethanolamine + H2O <=> 1-(1-Alkenyl)-sn-glycerol + Ethanolamine phosphate (R07380, EC 3.1.4.-). Catalysed by ectonucleotide pyrophosphatase/phosphodiesterase family member 6: ENPP6 (116238017).
* 1-(1-Alkenyl)-sn-glycero-3-phosphoethanolamine <=> 1-(1-Alkenyl)-sn-glycero-3-phosphate. 1-(1-Alkenyl)-sn-glycero-3-phosphoethanolamine + H2O <=> 1-(1-Alkenyl)-sn-glycero-3-phosphate + Ethanolamine (R07388, EC 3.1.4.39). Catalysed by ectonucleotide pyrophosphatase/phosphodiesterase family member 2: ENPP2 (116227702); lysophospholipase D: GDPD1 (116227971).
* 9-cis-Retinol <=> 9-cis-Retinal. 9-cis-Retinol + NAD+ <=> 9-cis-Retinal + NADH + H+ (R08382, EC 1.1.1.315). Catalysed by 11-cis-retinol dehydrogenase / 3alpha-hydroxysteroid dehydrogenase: RDH5.
* 9-cis-Retinal <=> 9-cis-Retinoic acid. 9-cis-Retinal + Oxygen + H2O <=> 9-cis-Retinoic acid + Hydrogen peroxide (R08384, EC 1.2.3.1). Catalysed by aldehyde oxidase: 116233962, 116233971.
* 9-cis-Retinal <=> 9-cis-Retinoic acid. 9-cis-Retinal + NAD+ + H2O <=> 9-cis-Retinoic acid + NADH + H+ (R08385, EC 1.2.1.36). Catalysed by retinal dehydrogenase: ALDH1A3, ALDH1A1, ALDH1A2.
* 9-cis-Retinol <=> 9-cis-Retinal. 9-cis-Retinol + NADP+ <=> 9-cis-Retinal + NADPH + H+ (R08383, EC 1.1.1.-). Catalysed by dehydrogenase/reductase SDR family member 4: 116235181; retinol dehydrogenase 12: 116229291.
* Allopregnanolone <=> 5alpha-Pregnane-3alpha,17alpha-diol-20-one. Allopregnanolone + [Reduced NADPH---hemoprotein reductase] + Oxygen <=> 5alpha-Pregnane-3alpha,17alpha-diol-20-one + [Oxidized NADPH---hemoprotein reductase] + H2O (R13213, EC 1.14.14.19). Catalysed by steroid 17alpha-monooxygenase / 17alpha-hydroxyprogesterone deacetylase: CYP17A1.
* N-Acetyl-D-galactosamine <=> N-Acetyl-alpha-D-galactosamine 1-phosphate. N-Acetyl-D-galactosamine + ATP <=> N-Acetyl-alpha-D-galactosamine 1-phosphate + ADP (R08967, EC 2.7.1.157). Catalysed by N-acetylgalactosamine kinase: GALK2 (116225319).
* Links Long-chain acyl-CoA and CoA. Long-chain acyl-CoA + H2O <=> Long-chain fatty acid + CoA (R09450, EC 3.1.2.2). Catalysed by acyl-coenzyme A thioesterase 1/2/4: 116229212, 116229235, 116229240, 116229241; acyl-coenzyme A thioesterase THEM4: 116238432; acyl-coenzyme A thioesterase 7: ACOT7; acyl-coenzyme A thioesterase MBLAC2: MBLAC2 (116238127).
* Phosphatidylinositol-3,4,5-trisphosphate <=> 1-Phosphatidyl-1D-myo-inositol 3,4-bisphosphate. Phosphatidylinositol-3,4,5-trisphosphate + H2O <=> 1-Phosphatidyl-1D-myo-inositol 3,4-bisphosphate + Orthophosphate (R09827, EC 3.1.3.36, 3.1.3.86). Catalysed by inositol polyphosphate 5-phosphatase INPP5B/F: OCRL, INPP5B; phosphatidylinositol-3,4,5-trisphosphate 5-phosphatase 1: INPP5D (116236367); phosphatidylinositol-3,4,5-trisphosphate 5-phosphatase 2: 116229498, INPPL1 (116233921); inositol polyphosphate 5-phosphatase INPP5E: INPP5E; synaptojanin: SYNJ2, SYNJ1.
* Leukotriene C4 <=> Leukotriene D4. Leukotriene C4 + H2O <=> Leukotriene D4 + L-Glutamate (R09875, EC 3.4.19.14). Catalysed by gamma-glutamyltranspeptidase / glutathione hydrolase / leukotriene-C4 hydrolase: GGT1, GGT5.
* 2,3-Epoxymenaquinone <=> Menaquinol. 2,3-Epoxymenaquinone + Gla protein + H2O <=> Menaquinol + Gla protein precursor + CO2 + Oxygen (R09991, EC 4.1.1.90). Catalysed by vitamin K-dependent gamma-carboxylase: GGCX.
* 2,3-Epoxymenaquinone <=> Menaquinone. 2,3-Epoxymenaquinone + Dithiothreitol <=> Menaquinone + Oxidized dithiothreitol + H2O (R09992, EC 1.17.4.4). Catalysed by vitamin-K-epoxide reductase (warfarin-sensitive): VKORC1L1, VKORC1.
* Linamarin <=> Acetone cyanohydrin. Linamarin + H2O <=> Acetone cyanohydrin + beta-D-Glucose (R10040, EC 3.2.1.21). Catalysed by beta-glucosidase: 116230012.
* N-Acetylaspartylglutamylglutamate <=> N-Acetylaspartylglutamate. N-Acetylaspartylglutamylglutamate + H2O <=> N-Acetylaspartylglutamate + L-Glutamate (R10688, EC 3.4.17.21). Catalysed by glutamate carboxypeptidase II (folate hydrolase 1): 116241925.
* N-Acetylaspartylglutamate <=> N-Acetyl-L-aspartate. ATP + N-Acetyl-L-aspartate + L-Glutamate <=> ADP + Orthophosphate + N-Acetylaspartylglutamate (R10678, EC 6.3.2.41). Catalysed by beta-citrylglutamate/N-acetylaspartylglutamate synthase: RIMKLB.
* N-Acetylaspartylglutamate <=> N-Acetyl-L-aspartate. N-Acetylaspartylglutamate + H2O <=> N-Acetyl-L-aspartate + L-Glutamate (R10687, EC 3.4.17.21). Catalysed by glutamate carboxypeptidase II (folate hydrolase 1): 116241925.
* Very-long-chain (3R)-3-hydroxyacyl-CoA <=> Very-long-chain 3-oxoacyl-CoA. Very-long-chain (3R)-3-hydroxyacyl-CoA + NADP+ <=> Very-long-chain 3-oxoacyl-CoA + NADPH + H+ (R10826, EC 1.1.1.330). Catalysed by 17beta-estradiol 17-dehydrogenase / very-long-chain 3-oxoacyl-CoA reductase: HSD17B12.
* Very-long-chain (3R)-3-hydroxyacyl-CoA <=> Very-long-chain trans-2,3-dehydroacyl-CoA. Very-long-chain (3R)-3-hydroxyacyl-CoA <=> Very-long-chain trans-2,3-dehydroacyl-CoA + H2O (R10827, EC 4.2.1.134). Catalysed by very-long-chain (3R)-3-hydroxyacyl-CoA dehydratase: HACD3 (116225463), HACD2 (116227381), HACD4 (116239787), HACD1 (116243251).
* 1-Phosphatidyl-1D-myo-inositol 3,5-bisphosphate <=> 1-Phosphatidyl-1D-myo-inositol 5-phosphate. 1-Phosphatidyl-1D-myo-inositol 3,5-bisphosphate + H2O <=> 1-Phosphatidyl-1D-myo-inositol 5-phosphate + Orthophosphate (R10928, EC 3.1.3.95). Catalysed by myotubularin: MTM1; myotubularin-related protein 1/2: MTMR1 (116234858), MTMR2 (116244453); myotubularin-related protein 3/4: MTMR4 (116228217), MTMR3 (116228346); myotubularin-related protein 6/7/8: MTMR7 (116225983), MTMR8 (116229730), MTMR6 (116244263); myotubularin-related protein 14: MTMR14 (116237710).
* 1-Phosphatidyl-1D-myo-inositol 5-phosphate <=> 1-Phosphatidyl-D-myo-inositol 4,5-bisphosphate. ATP + 1-Phosphatidyl-1D-myo-inositol 5-phosphate <=> ADP + 1-Phosphatidyl-D-myo-inositol 4,5-bisphosphate (R05803, EC 2.7.1.149). Catalysed by 1-phosphatidylinositol-5-phosphate 4-kinase: PIP4K2B (116233669), PIP4K2C (116238876), PIP4K2A (116243209).
* (S)-2-Aminobutanoate <=> 2-Oxobutanoate. (S)-2-Aminobutanoate + 2-Oxoglutarate <=> 2-Oxobutanoate + L-Glutamate (R10991, EC 2.6.1.42). Catalysed by branched-chain amino acid aminotransferase: BCAT1, 116239620.
* (S)-2-Aminobutanoate <=> 2-Oxobutanoate. L-Alanine + 2-Oxobutanoate <=> Pyruvate + (S)-2-Aminobutanoate (R10992, EC 2.6.1.44). Catalysed by alanine-glyoxylate transaminase / (R)-3-amino-2-methylpropionate-pyruvate transaminase: AGXT2.
* (S)-2-Aminobutanoate <=> gamma-L-Glutamyl-L-2-aminobutyrate. ATP + L-Glutamate + (S)-2-Aminobutanoate <=> ADP + Orthophosphate + gamma-L-Glutamyl-L-2-aminobutyrate (R10993, EC 6.3.2.2). Catalysed by glutamate---cysteine ligase catalytic subunit: GCLC; glutamate---cysteine ligase regulatory subunit: GCLM.
* gamma-L-Glutamyl-L-2-aminobutyrate <=> Ophthalmate. ATP + gamma-L-Glutamyl-L-2-aminobutyrate + Glycine <=> ADP + Orthophosphate + Ophthalmate (R10994, EC 6.3.2.3). Catalysed by glutathione synthase: GSS.
* 1-Phosphatidyl-1D-myo-inositol 3,5-bisphosphate <=> 1-Phosphatidyl-1D-myo-inositol 3-phosphate. 1-Phosphatidyl-1D-myo-inositol 3,5-bisphosphate + H2O <=> 1-Phosphatidyl-1D-myo-inositol 3-phosphate + Orthophosphate (R12124, EC 3.1.3.-). Catalysed by phosphatidylinositol 3,5-bisphosphate 5-phosphatase: FIG4 (116240770).
* Polyprenol <=> Dolichol. Dolichol + NADP+ <=> Polyprenol + NADPH + H+ (R12299, EC 1.3.1.94). Catalysed by 3-oxo-5-alpha-steroid 4-dehydrogenase 3 / polyprenol reductase: SRD5A3.
* Dolichol <=> Dolichyl phosphate. CTP + Dolichol <=> CDP + Dolichyl phosphate (R01018, EC 2.7.1.108). Catalysed by dolichol kinase: DOLK (116234229).
* Dolichol <=> Dolichal. Dolichol + NADP+ <=> Dolichal + NADPH + H+ (R13403, EC 1.1.1.441). Catalysed by polyprenol dehydrogenase [NAD(P)H]: DHRSX (116230781).
* Dolichal <=> ditrans,polycis-Polyprenal. Dolichal + NADP+ <=> ditrans,polycis-Polyprenal + NADPH + H+ (R13444, EC 1.3.1.94). Catalysed by 3-oxo-5-alpha-steroid 4-dehydrogenase 3 / polyprenol reductase: SRD5A3.
* C22972 <=> C22966 + Hexadecanoic acid. C22972 + H2O <=> C22966 + Hexadecanoic acid (R12687, EC 3.-.-.-). Catalysed by GPI inositol-deacylase: PGAP1.
* C22966 <=> C22967. C22966 + H2O <=> C22967 + Unsaturated fatty acid (R13395, EC 3.1.1.-). Catalysed by post-GPI attachment to proteins factor 3: PGAP3.
* Daidzin <=> Daidzein. Daidzin + H2O <=> Daidzein + beta-D-Glucose (R13051, EC 3.2.1.21). Catalysed by beta-glucosidase: 116230012.
* Type II A antigen <=> III3,IV2Fuca,IV3GalNAca-nLc4-Cer. Type II A antigen + GDP-L-fucose <=> III3,IV2Fuca,IV3GalNAca-nLc4-Cer + GDP (R13173, EC 2.4.1.65). Catalysed by galactoside 3(4)-fucosyltransferase 3: FUT6.
* 5alpha-Pregnane-3,20-dione <=> 5alpha-Pregnan-17alpha-ol-3,20-dione. 5alpha-Pregnane-3,20-dione + [Reduced NADPH---hemoprotein reductase] + Oxygen <=> 5alpha-Pregnan-17alpha-ol-3,20-dione + [Oxidized NADPH---hemoprotein reductase] + H2O (R13212, EC 1.14.14.19). Catalysed by steroid 17alpha-monooxygenase / 17alpha-hydroxyprogesterone deacetylase: CYP17A1.
* (GlcN)1 (Man)3 (EtN)2 (P)2 (protein)1 (Ino-P)1 <=> (GalNAc)1 (GlcN)1 (Man)3 (EtN)2 (P)2 (protein)1 (Ino-P)1. UDP-N-acetyl-D-galactosamine + G13046 <=> UDP + G13350 (R13390). Catalysed by post-GPI attachment to proteins factor 4: PGAP4 (116240101).
* (GalNAc)1 (GlcN)1 (Man)3 (EtN)2 (P)2 (protein)1 (Ino-P)1 <=> (Gal)1 (GalNAc)1 (GlcN)1 (Man)3 (EtN)2 (P)2 (protein)1 (Ino-P)1. UDP-D-galactose + G13350 <=> UDP + G13351 (R13391, EC 2.4.1.62). Catalysed by ganglioside galactosyltransferase: B3GALT4.
* Polyprenol <=> ditrans,polycis-Polyprenal. Polyprenol + NAD+ <=> ditrans,polycis-Polyprenal + NADH + H+ (R13402, EC 1.1.1.441). Catalysed by polyprenol dehydrogenase [NAD(P)H]: DHRSX.
* 21-Deoxycortisol <=> 11beta-Hydroxyandrost-4-ene-3,17-dione. 21-Deoxycortisol + [Reduced NADPH---hemoprotein reductase] + Oxygen <=> 11beta-Hydroxyandrost-4-ene-3,17-dione + Acetate + [Oxidized NADPH---hemoprotein reductase] + H2O (R13460, EC 1.14.14.32). Catalysed by steroid 17alpha-monooxygenase / 17alpha-hydroxyprogesterone deacetylase: CYP17A1.
* Acyl-[acyl-carrier protein] + Malonyl-[acyl-carrier protein] <=> 3-Oxoacyl-[acyl-carrier protein] + CO2 + Acyl-carrier protein (R02768, EC 2.3.1.179). Catalysed by 3-oxoacyl-[acyl-carrier-protein] synthase II: OXSM.

Other genes on the map
* UQCRFS1 (116243761): cytochrome b-c1 complex subunit Rieske, mitochondrial [K00411; EC 7.1.1.8]
* CYTB (10609906): cytochrome b [K00412]
* UQCRC1 (116238289): cytochrome b-c1 complex subunit 1, mitochondrial [K00414]
* UQCRC2 (116230351): cytochrome b-c1 complex subunit 2, mitochondrial [K00415]
* UQCRH (116234319): cytochrome b-c1 complex subunit 6, mitochondrial [K00416]
* UQCRB (116227627): cytochrome b-c1 complex subunit 7 isoform X1 [K00417]
* UQCRQ (116232247): cytochrome b-c1 complex subunit 8 [K00418]
* UQCR10 (116228363): cytochrome b-c1 complex subunit 9 [K00419]
* UQCR11 (116235850): cytochrome b-c1 complex subunit 10 [K00420]
* SCD5 (116231107): stearoyl-CoA desaturase 5 isoform X1 [K00507; EC 1.14.19.1]
* SCD (116234461): acyl-CoA desaturase [K00507; EC 1.14.19.1]
* B3GAT1 (116233086): galactosylgalactosylxylosylprotein 3-beta-glucuronosyltransferase 1 isoform X1 [K00735; EC 2.4.1.135]
* 116242363: galactosylgalactosylxylosylprotein 3-beta-glucuronosyltransferase 1-like [K00735; EC 2.4.1.135]
* ST6GAL2 (116236510): beta-galactoside alpha-2,6-sialyltransferase 2 [K00779; EC 2.4.3.1]
* ATP4B (116242796): potassium-transporting ATPase subunit beta [K01543; EC 7.2.2.19]
* ATP12A (116233002): LOW QUALITY PROTEIN: potassium-transporting ATPase alpha chain 2 [K01544; EC 7.2.2.19]
* GLCE (116225491): D-glucuronyl C5-epimerase isoform X1 [K01793; EC 5.1.3.17]
* ATP8 (10609899): ATP synthase F0 subunit 8 [K02125]
* ATP6 (10609900): ATP synthase F0 subunit 6 [K02126]
* ATP5PB (116236947): ATP synthase F(0) complex subunit B1, mitochondrial [K02127]
* ATP5MC3 (116232835): ATP synthase F(0) complex subunit C3, mitochondrial [K02128]
* ATP5MC1 (116233731): ATP synthase F(0) complex subunit C1, mitochondrial [K02128]
* ATP5MC2 (116234963): LOW QUALITY PROTEIN: ATP synthase F(0) complex subunit C2, mitochondrial [K02128]
* ATP5ME (116239292): ATP synthase subunit e, mitochondrial [K02129]
* ATP5PF (116242089): ATP synthase-coupling factor 6, mitochondrial [K02131]
* ATP5F1A (116231359): ATP synthase subunit alpha, mitochondrial isoform X1 [K02132]
* 116240972: ATP synthase subunit alpha, mitochondrial-like [K02132]
* ATP5F1B (116239810): ATP synthase subunit beta, mitochondrial [K02133; EC 7.1.2.2]
* ATP5F1D (116235798): ATP synthase subunit delta, mitochondrial [K02134]
* ATP5F1E (116225410): ATP synthase subunit epsilon, mitochondrial [K02135]
* ATP5F1C (116227922): ATP synthase subunit gamma, mitochondrial isoform X1 [K02136]
* ATP5PO (116241990): ATP synthase subunit O, mitochondrial [K02137]
* ATP5PD (116232365): ATP synthase subunit d, mitochondrial [K02138]
* ATP5MG (116233140): ATP synthase subunit g, mitochondrial [K02140]
* ATP6V1H (116242155): V-type proton ATPase subunit H [K02144]
* 116238450: V-type proton ATPase catalytic subunit A-like [K02145; EC 7.1.2.2]
* ATP6V1A (116242412): V-type proton ATPase catalytic subunit A [K02145; EC 7.1.2.2]
* ATP6V0D2 (116227498): V-type proton ATPase subunit d 2 [K02146]
* ATP6V0D1 (116244037): V-type proton ATPase subunit d 1 [K02146]
* ATP6V1B1 (116225647): LOW QUALITY PROTEIN: V-type proton ATPase subunit B, kidney isoform [K02147]
* ATP6V1B2 (116234554): V-type proton ATPase subunit B, brain isoform [K02147]
* ATP6V1C1 (116227664): V-type proton ATPase subunit C 1 [K02148]
* ATP6V1C2 (116240405): V-type proton ATPase subunit C 2 [K02148]
* ATP6V1D (116229294): V-type proton ATPase subunit D [K02149]
* ATP6V1E1 (116226874): V-type proton ATPase subunit E 1 [K02150]
* ATP6V1F (116243110): V-type proton ATPase subunit F [K02151]
* ATP6V1G3 (116230388): V-type proton ATPase subunit G 3 [K02152]
* ATP6V1G1 (116234169): V-type proton ATPase subunit G 1 [K02152]
* ATP6V0E2 (116231735): V-type proton ATPase subunit e 2 [K02153]
* ATP6V0E1 (116232040): V-type proton ATPase subunit e 1 [K02153]
* ATP6V0A4 (116226799): V-type proton ATPase 116 kDa subunit a [K02154]
* ATP6V0A2 (116228641): V-type proton ATPase 116 kDa subunit a [K02154]
* ATP6V0A1 (116233605): V-type proton ATPase 116 kDa subunit a isoform X1 [K02154]
* TCIRG1 (116237868): V-type proton ATPase 116 kDa subunit a [K02154]
* ATP6V0C (116230313): V-type proton ATPase 16 kDa proteolipid subunit [K02155]
* COX1 (10609908): cytochrome c oxidase subunit I [K02256; EC 7.1.1.9]
* COX11 (116232408): cytochrome c oxidase assembly protein COX11, mitochondrial [K02258]
* COX17 (116242312): cytochrome c oxidase copper chaperone-like isoform X1 [K02260]
* COX2 (10609898): cytochrome c oxidase subunit II [K02261]
* COX3 (10609901): cytochrome c oxidase subunit III [K02262]
* COX4I1 (116243662): cytochrome c oxidase subunit 4 isoform 1, mitochondrial [K02263]
* COX5B (116231306): cytochrome c oxidase subunit 5B, mitochondrial [K02265]
* COX6A1 (116228425): cytochrome c oxidase subunit 6A, mitochondrial [K02266]
* COX6C (116227643): cytochrome c oxidase subunit 6C [K02268]
* COX7A2L (116230085): cytochrome c oxidase subunit 7A-related protein, mitochondrial isoform X1 [K02270]
* COX7A2 (116240653): cytochrome c oxidase subunit 7A2, mitochondrial [K02270]
* COX7B (116229759): cytochrome c oxidase subunit 7B, mitochondrial [K02271]
* COX7C (116236671): cytochrome c oxidase subunit 7C, mitochondrial [K02272]
* GNPDA2 (116225886): glucosamine-6-phosphate isomerase 2 isoform X1 [K02564; EC 3.5.99.6]
* GNPDA1 (116232251): glucosamine-6-phosphate isomerase 1 [K02564; EC 3.5.99.6]
* NDST1 (116232147): bifunctional heparan sulfate N-deacetylase/N-sulfotransferase 1 isoform X1 [K02576; EC 3.5.1.-, 2.8.2.8]
* NDST2 (116235086): bifunctional heparan sulfate N-deacetylase/N-sulfotransferase 2 [K02577; EC 3.5.1.-, 2.8.2.8]
* 116231249: bifunctional heparan sulfate N-deacetylase/N-sulfotransferase 3 isoform X1 [K02578; EC 3.5.1.-, 2.8.2.8]
* 116231250: bifunctional heparan sulfate N-deacetylase/N-sulfotransferase 4 [K02579; EC 3.5.1.-, 2.8.2.8]
* SLC33A1 (116235462): acetyl-coenzyme A transporter 1 [K03372; EC 2.3.1.-]
* ATP6V0B (116233892): V-type proton ATPase 21 kDa proteolipid subunit [K03661]
* 116243768: V-type proton ATPase subunit S1-like [K03662]
* ST3GAL6 (116242423): type 2 lactosamine alpha-2,3-sialyltransferase isoform X1 [K03792; EC 2.4.3.6]
* NDUFS4 (116239355): NADH dehydrogenase [ubiquinone] iron-sulfur protein 4, mitochondrial [K03937]
* NDUFS5 (116229950): NADH dehydrogenase [ubiquinone] iron-sulfur protein 5 [K03938]
* NDUFS6 (116226294): NADH dehydrogenase [ubiquinone] iron-sulfur protein 6, mitochondrial [K03939]
* NDUFV3 (116229889): NADH dehydrogenase [ubiquinone] flavoprotein 3, mitochondrial isoform X1 [K03944]
* NDUFA1 (116234887): NADH dehydrogenase [ubiquinone] 1 alpha subcomplex subunit 1 [K03945]
* NDUFA2 (116237717): NADH dehydrogenase [ubiquinone] 1 alpha subcomplex subunit 2 [K03946]
* COXFA4L2 (116239834): NADH dehydrogenase [ubiquinone] 1 alpha subcomplex subunit 4-like 2 isoform X1 [K03948]
* COXFA4 (116243266): cytochrome c oxidase subunit NDUFA4 [K03948]
* NDUFA5 (116243753): NADH dehydrogenase [ubiquinone] 1 alpha subcomplex subunit 5 [K03949]
* NDUFA6 (116233522): NADH dehydrogenase [ubiquinone] 1 alpha subcomplex subunit 6 [K03950]
* 116241903: NADH dehydrogenase [ubiquinone] 1 alpha subcomplex subunit 6-like [K03950]
* NDUFA7 (116236189): NADH dehydrogenase [ubiquinone] 1 alpha subcomplex subunit 7 [K03951]
* NDUFA8 (116234363): NADH dehydrogenase [ubiquinone] 1 alpha subcomplex subunit 8 [K03952]
* NDUFA9 (116237219): NADH dehydrogenase [ubiquinone] 1 alpha subcomplex subunit 9, mitochondrial [K03953]
* NDUFA10 (116236021): NADH dehydrogenase [ubiquinone] 1 alpha subcomplex subunit 10, mitochondrial [K03954]
* NDUFA11 (116236199): NADH dehydrogenase [ubiquinone] 1 alpha subcomplex subunit 11 [K03956]
* NDUFB1 (116228903): NADH dehydrogenase [ubiquinone] 1 beta subcomplex subunit 1 [K03957]
* NDUFB2 (116226813): NADH dehydrogenase [ubiquinone] 1 beta subcomplex subunit 2, mitochondrial isoform X1 [K03958]
* NDUFB3 (116233982): NADH dehydrogenase [ubiquinone] 1 beta subcomplex subunit 3 [K03959]
* NDUFB4 (116242355): NADH dehydrogenase [ubiquinone] 1 beta subcomplex subunit 4 [K03960]
* NDUFB5 (116243407): NADH dehydrogenase [ubiquinone] 1 beta subcomplex subunit 5, mitochondrial [K03961]
* NDUFB6 (116230299): NADH dehydrogenase [ubiquinone] 1 beta subcomplex subunit 6 [K03962]
* NDUFB7 (116238974): NADH dehydrogenase [ubiquinone] 1 beta subcomplex subunit 7 [K03963]
* NDUFB8 (116234465): NADH dehydrogenase [ubiquinone] 1 beta subcomplex subunit 8, mitochondrial [K03964]
* NDUFB9 (116227736): NADH dehydrogenase [ubiquinone] 1 beta subcomplex subunit 9 [K03965]
* NDUFB10 (116237667): NADH dehydrogenase [ubiquinone] 1 beta subcomplex subunit 10 [K03966]
* NDUFC1 (116226167): NADH dehydrogenase [ubiquinone] 1 subunit C1, mitochondrial [K03967]
* NDUFC2 (116230357): NADH dehydrogenase [ubiquinone] 1 subunit C2 [K03968]
* PIGK (116233646): GPI-anchor transamidase isoform X1 [K05290]
* PIGS (116228064): GPI transamidase component PIG-S [K05291]
* PIGT (116227639): GPI transamidase component PIG-T [K05292]
* PIGU (116236851): phosphatidylinositol glycan anchor biosynthesis class U protein [K05293]
* CYCS (116227051): cytochrome c [K08738]
* 116233931: LOW QUALITY PROTEIN: cytochrome c, somatic-like [K08738]
* B4GALNT3 (116226858): beta-1,4-N-acetylgalactosaminyltransferase 3 [K09656; EC 2.4.1.244]
* B4GALNT4 (116237913): N-acetyl-beta-glucosaminyl-glycoprotein 4-beta-N-acetylgalactosaminyltransferase 1 [K09657; EC 2.4.1.244]
* CHST8 (116243894): carbohydrate sulfotransferase 8 [K09672; EC 2.8.2.-]
* CHST9 (116242161): carbohydrate sulfotransferase 9 [K09673; EC 2.8.2.-]
* CHST10 (116236540): carbohydrate sulfotransferase 10 isoform X1 [K09674; EC 2.8.2.-]
* B3GAT2 (116240683): galactosylgalactosylxylosylprotein 3-beta-glucuronosyltransferase 2 [K10157; EC 2.4.1.135]
* 116239003: acyl-CoA (8-3)-desaturase-like [K10224; EC 1.14.19.44]
* 116239007: acyl-CoA (8-3)-desaturase-like [K10224; EC 1.14.19.44]
* 116239016: acyl-CoA (8-3)-desaturase-like [K10224; EC 1.14.19.44]
* NDUFA12 (116233493): NADH dehydrogenase [ubiquinone] 1 alpha subcomplex subunit 12 [K11352]
* NDUFA13 (116235766): NADH dehydrogenase [ubiquinone] 1 alpha subcomplex subunit 13 [K11353]
* PDHX (116229106): pyruvate dehydrogenase protein X component, mitochondrial [K13997]
* PFKFB1 (116240180): 6-phosphofructo-2-kinase/fructose-2, 6-bisphosphatase 1 [K19028; EC 2.7.1.105, 3.1.3.46]
* PFKFB2 (116236876): 6-phosphofructo-2-kinase/fructose-2, 6-bisphosphatase 2 isoform X1 [K19029; EC 2.7.1.105, 3.1.3.46]
* 116232319: 6-phosphofructo-2-kinase/fructose-2, 6-bisphosphatase 4 isoform X1 [K19030; EC 2.7.1.105, 3.1.3.46]

Modules complete in this genome
* Steroid hormone biosynthesis, cholesterol => pregnenolone => progesterone (M00107)
* C19/C18-Steroid hormone biosynthesis, pregnenolone => androstenedione => estrone (M00110)
* Serine biosynthesis, glycerate-3P => serine (M00020)
* GABA (gamma-Aminobutyrate) shunt (M00027)
* Thyroid hormone biosynthesis, tyrosine => triiodothyronine/thyroxine (M00043)
* C10-C20 isoprenoid biosynthesis, non-plant eukaryotes (M00367)
* Urea cycle (M00029)
* Methionine degradation (M00035)
* Ubiquinone biosynthesis, eukaryotes, 4-hydroxybenzoate + polyprenyl-PP => ubiquinone (M00128)
* Ascorbate biosynthesis, animals, glucose-1P => ascorbate (M00129)
* Pyrimidine degradation, uracil => beta-alanine, thymine => 3-aminoisobutanoate (M00046)
* Adenine ribonucleotide biosynthesis, IMP => ADP,ATP (M00049)
* Guanine ribonucleotide biosynthesis, IMP => GDP,GTP (M00050)
* Pyrimidine ribonucleotide biosynthesis, UMP => UDP/UTP,CDP/CTP (M00052)
* Inositol phosphate metabolism, PI=> PIP2 => Ins(1,4,5)P3 => Ins(1,3,4,5)P4 (M00130)
* Inositol phosphate metabolism, Ins(1,3,4,5)P4 => Ins(1,3,4)P3 => myo-inositol (M00131)
* Inositol phosphate metabolism, Ins(1,3,4)P3 => phytate (M00132)
* Polyamine biosynthesis, arginine => ornithine => putrescine (M00134)
* Lysine degradation, lysine => saccharopine => acetoacetyl-CoA (M00032)
* Deoxyribonucleotide biosynthesis, ADP/GDP/CDP/UDP => dATP/dGTP/dCTP/dUTP (M00053)
* beta-Oxidation, acyl-CoA synthesis (M00086)
* GABA biosynthesis, eukaryotes, putrescine => GABA (M00135)
* GPI-anchor biosynthesis, core oligosaccharide (M00065)
* Lactosylceramide biosynthesis (M00066)
* C1-unit interconversion, eukaryotes (M00141)
* NADH:ubiquinone oxidoreductase, mitochondria (M00142)
* N-glycan precursor biosynthesis (M00055)
* Glycosaminoglycan biosynthesis, chondroitin sulfate backbone (M00058)
* Glycosaminoglycan biosynthesis, heparan sulfate backbone (M00059)
* Cysteine biosynthesis, homocysteine + serine => cysteine (M00338)
* Melatonin biosynthesis, animals, tryptophan => serotonin => melatonin (M00037)
* Tryptophan metabolism, tryptophan => kynurenine => 2-aminomuconate (M00038)
* Catecholamine biosynthesis, tyrosine => dopamine => noradrenaline => adrenaline (M00042)
* Tyrosine degradation, tyrosine => homogentisate (M00044)
* Histidine degradation, histidine => N-formiminoglutamate => glutamate (M00045)
* NADH dehydrogenase (ubiquinone) Fe-S protein/flavoprotein complex, mitochondria (M00143)
* Succinate dehydrogenase (ubiquinone) (M00148)
* Citrate cycle, first carbon oxidation, oxaloacetate => 2-oxoglutarate (M00010)
* Citrate cycle, second carbon oxidation, 2-oxoglutarate => oxaloacetate (M00011)
* Glycolysis, core module involving three-carbon compounds (M00002)
* Gluconeogenesis, oxaloacetate => fructose-6P (M00003)
* Pentose phosphate pathway (Pentose phosphate cycle) (M00004)
* PRPP biosynthesis, ribose-5P => PRPP (M00005)
* Pentose phosphate pathway, oxidative phase, glucose-6P => ribulose-5P (M00006)
* Glycolysis (Embden-Meyerhof pathway), glucose => pyruvate (M00001)
* Glutathione biosynthesis, glutamate => glutathione (M00118)
* Fatty acid elongation in endoplasmic reticulum (M00415)
* Pentose phosphate pathway, non-oxidative phase, fructose-6P => ribose-5P (M00007)
* Citrate cycle (TCA cycle, Krebs cycle) (M00009)
* Glucuronate pathway (uronate pathway) (M00014)
* Proline biosynthesis, glutamate => proline (M00015)
* Coenzyme A biosynthesis, pantothenate => CoA (M00120)
* C5 isoprenoid biosynthesis, mevalonate pathway (M00095)
* Acylglycerol degradation (M00098)
* Sphingosine biosynthesis (M00099)
* Sphingosine degradation (M00100)
* Cholesterol biosynthesis, FPP => cholesterol (M00101)
* Propanoyl-CoA metabolism, propanoyl-CoA => succinyl-CoA (M00741)
* UDP-Glc biosynthesis, Glc => UDP-Glc (M00549)
* Betaine biosynthesis, choline => betaine (M00555)
* Glycine cleavage system (M00621)
* Galactose degradation, Leloir pathway, galactose => alpha-D-glucose-1P (M00632)
* UDP-Gal biosynthesis, Gal => UDP-Gal (M00554)
* Sulfoglycolipids biosynthesis, ceramide/1-alkyl-2-acylglycerol => sulfatide/seminolipid (M00067)
* Glycosphingolipid biosynthesis, globo-series, LacCer => Gb4Cer (M00068)
* Glycosphingolipid biosynthesis, ganglio series, LacCer => GT3 (M00069)
* Glycosphingolipid biosynthesis, lacto-series, LacCer => Lc4Cer (M00070)
* Glycosphingolipid biosynthesis, neolacto-series, LacCer => nLc4Cer (M00071)
* N-glycosylation by oligosaccharyltransferase (M00072)
* N-glycan biosynthesis, complex type (M00075)
* Dermatan sulfate degradation (M00076)
* Chondroitin sulfate degradation (M00077)
* V-type ATPase, eukaryotes (M00160)
* Heparan sulfate degradation (M00078)
* Keratan sulfate degradation (M00079)
* Fatty acid biosynthesis, initiation (M00082)
* Fatty acid biosynthesis, elongation (M00083)
* Pyruvate oxidation, pyruvate => acetyl-CoA (M00307)
* Fatty acid elongation in mitochondria (M00085)
* beta-Oxidation (M00087)
* Triacylglycerol biosynthesis (M00089)
* Phosphatidylcholine (PC) biosynthesis, choline => PC (M00090)
* Phosphatidylcholine (PC) biosynthesis, PE => PC (M00091)
* Phosphatidylethanolamine (PE) biosynthesis, ethanolamine => PE (M00092)
* Ceramide biosynthesis (M00094)
* beta-Oxidation, peroxisome, VLCFA (M00861)
* Heme biosynthesis, animals and fungi, glycine => heme (M00868)
* Tetrahydrobiopterin biosynthesis, GTP => BH4 (M00842)
* Arginine biosynthesis, ornithine => arginine (M00844)
* Glycogen degradation, glycogen => glucose-6P (M00855)
* Glycogen biosynthesis, glucose-1P => glycogen/starch (M00854)
* Lipoic acid biosynthesis, eukaryotes, octanoyl-ACP => dihydrolipoyl-H (M00882)
* Lipoic acid biosynthesis, animals and bacteria, octanoyl-ACP => dihydrolipoyl-H => dihydrolipoyl-E2 (M00883)
* Molybdenum cofactor biosynthesis, GTP => molybdenum cofactor (M00880)
* UDP-GlcNAc biosynthesis, eukaryotes, Fru-6P => UDP-GlcNAc (M00892)
* O-glycan biosynthesis, mannose type (core M3) (M00872)
* beta-Oxidation, peroxisome, tri/dihydroxycholestanoyl-CoA => choloyl/chenodeoxycholoyl-CoA (M00862)
* Pyrimidine deoxyribonucleotide biosynthesis, UDP => dTTP (M00938)
* Proline degradation, proline => glutamate (M00970)
* Proline metabolism (M00972)
* Guanine ribonucleotide degradation, GMP => Urate (M00959)
* CMP-Neu5Ac/Neu5Gc biosynthesis, animals, UDP-GlcNAc => CMP-Neu5Ac => CMP-Neu5Gc (M00955)
* Betaine metabolism, animals, betaine => glycine (M00974)
* Adenine ribonucleotide degradation, AMP => Urate (M00958)
* GDP-L-Fuc biosynthesis, GDP-Man => GDP-L-Fuc (M01016)
* GPI-anchor remodeling (M00983)
* UDP-GlcNAc biosynthesis, GlcNAc => UDP-GlcNAc (M01003)
* GDP-Man biosynthesis, Man => GDP-Man (M01015)
* GDP-L-Fuc biosynthesis, L-Fuc => GDP-L-Fuc (M01001)
* GDP-Man biosynthesis, Fru-6P => GDP-Man (M01000)
* C19-Steroid hormone biosynthesis, pregnenolone => testosterone => dihydrotestosterone (M00976)

Related pathways
* Glycolysis / Gluconeogenesis; Citrate cycle (TCA cycle); Pentose phosphate pathway; Pentose and glucuronate interconversions; Fructose and mannose metabolism; Galactose metabolism; Ascorbate and aldarate metabolism; Fatty acid biosynthesis; Fatty acid elongation; Fatty acid degradation; Steroid biosynthesis; Primary bile acid biosynthesis; Ubiquinone and other terpenoid-quinone biosynthesis; Steroid hormone biosynthesis; Oxidative phosphorylation; Arginine biosynthesis; Purine metabolism; Caffeine metabolism; Pyrimidine metabolism; Alanine, aspartate and glutamate metabolism; Glycine, serine and threonine metabolism; Cysteine and methionine metabolism; Valine, leucine and isoleucine degradation; Valine, leucine and isoleucine biosynthesis; Lysine degradation; Arginine and proline metabolism; Histidine metabolism; Tyrosine metabolism; Phenylalanine metabolism; Tryptophan metabolism; Phenylalanine, tyrosine and tryptophan biosynthesis; beta-Alanine metabolism; Taurine and hypotaurine metabolism; Phosphonate and phosphinate metabolism; Selenocompound metabolism; D-Amino acid metabolism; Glutathione metabolism; Starch and sucrose metabolism; N-Glycan biosynthesis; Other glycan degradation; Mucin type O-glycan biosynthesis; Various types of N-glycan biosynthesis; Other types of O-glycan biosynthesis; Mannose type O-glycan biosynthesis; Amino sugar and nucleotide sugar metabolism; Neomycin, kanamycin and gentamicin biosynthesis; Glycosaminoglycan degradation; Glycosaminoglycan biosynthesis - chondroitin sulfate / dermatan sulfate; Glycosaminoglycan biosynthesis - keratan sulfate; Glycosaminoglycan biosynthesis - heparan sulfate / heparin; Glycerolipid metabolism; Inositol phosphate metabolism; Glycosylphosphatidylinositol (GPI)-anchor biosynthesis; Glycerophospholipid metabolism; Ether lipid metabolism; Arachidonic acid metabolism; Linoleic acid metabolism; alpha-Linolenic acid metabolism; Sphingolipid metabolism; Glycosphingolipid biosynthesis - lacto and neolacto series; Glycosphingolipid biosynthesis - globo and isoglobo series; Glycosphingolipid biosynthesis - ganglio series; Pyruvate metabolism; Glyoxylate and dicarboxylate metabolism; Propanoate metabolism; Butanoate metabolism; One carbon pool by folate; Thiamine metabolism; Riboflavin metabolism; Vitamin B6 metabolism; Nicotinate and nicotinamide metabolism; Pantothenate and CoA biosynthesis; Biotin metabolism; Lipoic acid metabolism; Folate biosynthesis; Retinol metabolism; Porphyrin metabolism; Terpenoid backbone biosynthesis; Nitrogen metabolism; Sulfur metabolism; Metabolism of xenobiotics by cytochrome P450; Drug metabolism - cytochrome P450; Drug metabolism - other enzymes; Biosynthesis of unsaturated fatty acids
